Transport, Outer Membrane in Chlorobium phaeobacteroides BS1
Subsystem of EMBL GEMs Chlorobium phaeobacteroides BS1, a genome-scale metabolic model of Chlorobium phaeobacteroides BS1. It holds 14 reactions and 4 genes.
The model file names no subsystems; reactions are grouped by the subsystem or pathway that their identifiers have in BiGG, VMH, KEGG or MetaCyc, so a group may be only a fragment of its pathway.

reaction | equation | compartment | EC | gene rule | PMID
3MBtex: 3-methylbutanoic acid transport via diffusion (extracellular to periplasm) | 3-Methylbutanoic acid [extracellular space] <-> 3-Methylbutanoic acid [periplasm] | several | - | WP_012475447.1 | -
3OXOADPt_ex: 3OXOADPt LPAREN ex RPAREN | 3-Oxoadipate [extracellular space] <-> 3-Oxoadipate [periplasm] | several | - | - | -
ASO4tex: Arsenate transporter (extracellular to periplasm) | Arsenate [extracellular space] <-> Arsenate [periplasm] | several | - | WP_012475447.1 | -
FEENTERtonex: Fe-enterobactin transport via ton system (extracellular) | Fe-enterobactin [extracellular space] + H+ [periplasm] -> H+ [cytosol] + Fe-enterobactin [periplasm] | several | - | - | -
GUAtex: Guanine transport via diffusion (extracellular to periplasm) | Guanine [extracellular space] <-> Guanine [periplasm] | several | - | WP_012475447.1 | -
K2L4Atex: KDO(2)-lipid IV A transport via vector (periplasm to extracellular) | KDO(2)-lipid IV(A) [periplasm] -> KDO(2)-lipid IV(A) [extracellular space] | several | - | - | -
N2tex: Nitrogen exchange, diffusion (extra-organism to periplasm) | Nitrogen [extracellular space] <-> Nitrogen [periplasm] | several | - | WP_012475447.1 | -
OXFOtex: Oxalate:Formate antiporter (extracellular to periplasm) | Oxalate [extracellular space] <-> Oxalate [periplasm] | several | - | WP_012475447.1 | -
PHEMEtiex: Protoheme transport irreversible out via diffusion (periplasm to extracellular) | Protoheme [periplasm] -> Protoheme [extracellular space] | several | - | - | -
TOLtex: Toluene  outer membrane porin transport | Toluene [extracellular space] <-> Toluene [periplasm] | several | - | WP_012475447.1 | -
NOVBCNtex: Novobiocin transport via diffusion (extracellular to periplasm) | Novobiocin [extracellular space] <-> Novobiocin [periplasm] | several | - | none (spontaneous) | -
NOVBCNtpp: Novobiocin transport via TolC system | H+ [periplasm] + Novobiocin [periplasm] -> H+ [cytosol] + Novobiocin [extracellular space] | several | - | WP_012474493.1 and WP_012474494.1 and WP_012475014.1 | -
RFAMPtex: Rifampin transport via diffusion (extracellular to periplasm) | Rifampin [extracellular space] <-> Rifampin [periplasm] | several | - | none (spontaneous) | -
RFAMPtpp: Rifampin transport via TolC system | H+ [periplasm] + Rifampin [periplasm] -> H+ [cytosol] + Rifampin [extracellular space] | several | - | WP_012474493.1 and WP_012474494.1 and WP_012475014.1 | -